EMBL GEMs Streptococcus anginosus C238: Pyrimidine metabolism
Organism: Streptococcus anginosus C238
3 reactions and 2 genes.
The model file names no subsystems; reactions are grouped by the subsystem or pathway that their identifiers have in BiGG, VMH, KEGG or MetaCyc, so a group may be only a fragment of its pathway.

1. Pyrimidine-nucleoside phosphorylase (cytosine) (PYNP1), EC 2.4.2.2
   Cytosine + Alpha-D-Ribose 1-phosphate => Cytidine + Phosphate  (cytosol)
   Genes: WP_003036791.1

2. ITP:cytidine 5'-phosphotransferase (ITCY), EC 2.7.1.48
   Cytidine + ITP => CMP + H+ + IDP  (cytosol)
   Genes: WP_003035036.1

3. Uridine kinase (ITP:Uridine) (URIK3), EC 2.7.1.48
   ITP + Uridine => H+ + IDP + UMP  (cytosol)
   Genes: WP_003035036.1